De Novo Triacylglycerol Biosynthesis TG(22:5(4Z,7Z,10Z,13Z,16Z)/22:6(4Z,7Z,10Z,13Z,16Z,19Z)/18:4(6Z,9Z,12Z,15Z)) (SMP0025621, PW026496)

Organism: Homo sapiens
Category: Metabolite Pathway / Metabolic

Description
A triglyceride (TG, triacylglycerol, TAG, or triacylglyceride) is an ester derived from glycerol and three fatty acids. Triglycerides are the main constituents of body fat in humans and other animals, as well as vegetable fat. They are also present in the blood to enable the bidirectional transference of adipose fat and blood glucose from the liver, and are a major component of human skin oils. (Wikipedia) De novo biosynthesis of triglycerides is also known as the phosphatidic acid pathway, and it is mainly associated with the liver and adipose tissue. All membrane-localized enzymes are coloured dark green in the image. First, dihydroxyacetone phosphate (or glycerone phosphate) from glycolysis is used by the cytosolic enzyme glycerol-3-phosphate dehydrogenase [NAD(+)] to synthesize sn-glycerol 3-phosphate. Second, the mitochondrial outer membrane enzyme glycerol-3-phosphate acyltransferase esterifies an acyl-group to the sn-1 position of sn-glycerol 3-phosphate to form 1-acyl-sn-glycerol 3-phosphate (lysophosphatidic acid or LPA). The next three steps are localized to the endoplasmic reticulum membrane. The enzyme 1-acyl-sn-glycerol-3-phosphate acyltransferase converts LPA into phosphatidic acid (1,2-diacyl-sn-glycerol 3-phosphate) by esterifying an acyl-group to the sn-2 position of the glycerol backbone. Next, magnesium-dependent phosphatidate phosphatase catalyzes the conversion of phosphatidic acid into diacylglycerol. Last, the enzyme diacylglycerol O-acyltransferase synthesizes triacylglycerol from diacylglycerol and a fatty acyl-CoA.

Reactions and transport
1. NADH + Dihydroxyacetone phosphate + Hydrogen Ion => NAD + Glycerol 3-phosphate; enzyme: Glycerol-3-phosphate dehydrogenase [NAD(+)], cytoplasmic (GPD1)
2. Osbondoyl-CoA + Glycerol 3-phosphate => Coenzyme A + LPA(22:5(4Z,7Z,10Z,13Z,16Z)/0:0); enzyme: Glycerol-3-phosphate acyltransferase 1, mitochondrial (GPAM)
3. Docosahexaenoyl-CoA + LPA(22:5(4Z,7Z,10Z,13Z,16Z)/0:0) => Coenzyme A + PA(22:5(4Z,7Z,10Z,13Z,16Z)/22:6(4Z,7Z,10Z,13Z,16Z,19Z)); enzyme: 1-acyl-sn-glycerol-3-phosphate acyltransferase alpha (AGPAT1)
4. Water + PA(22:5(4Z,7Z,10Z,13Z,16Z)/22:6(4Z,7Z,10Z,13Z,16Z,19Z)) => DG(22:5(4Z,7Z,10Z,13Z,16Z)/22:6(4Z,7Z,10Z,13Z,16Z,19Z)/0:0) + Phosphate; enzyme: Phosphatidate phosphatase LPIN1 (LPIN1)
5. DG(22:5(4Z,7Z,10Z,13Z,16Z)/22:6(4Z,7Z,10Z,13Z,16Z,19Z)/0:0) + Stearidonoyl-CoA => Coenzyme A + TG(22:5(4Z,7Z,10Z,13Z,16Z)/22:6(4Z,7Z,10Z,13Z,16Z,19Z)/18:4(6Z,9Z,12Z,15Z)); enzyme: Diacylglycerol O-acyltransferase 1 (DGAT1)

Linked pathways
Glycolysis via Dihydroxyacetone phosphate

Proteins
Glycerol-3-phosphate acyltransferase 1, mitochondrial (GPAM, Q9HCL2); Glycerol-3-phosphate dehydrogenase [NAD(+)], cytoplasmic (GPD1, P21695); 1-acyl-sn-glycerol-3-phosphate acyltransferase alpha (AGPAT1, Q99943); Diacylglycerol O-acyltransferase 1 (DGAT1, O75907); Phosphatidate phosphatase LPIN1 (LPIN1, Q14693)

Metabolites
Coenzyme A; DG(22:5(4Z,7Z,10Z,13Z,16Z)/22:6(4Z,7Z,10Z,13Z,16Z,19Z)/0:0); Dihydroxyacetone phosphate; Docosahexaenoyl-CoA; Glycerol 3-phosphate; Hydrogen Ion; LPA(22:5(4Z,7Z,10Z,13Z,16Z)/0:0); NAD; NADH; Osbondoyl-CoA; PA(22:5(4Z,7Z,10Z,13Z,16Z)/22:6(4Z,7Z,10Z,13Z,16Z,19Z)); Phosphate; Stearidonoyl-CoA; TG(22:5(4Z,7Z,10Z,13Z,16Z)/22:6(4Z,7Z,10Z,13Z,16Z,19Z)/18:4(6Z,9Z,12Z,15Z)); Water

References
PMID 18238778, PMID 21873652, PMID 16214399, PMID 8944226, PMID 24549054, PMID 7772607, PMID 14702039, PMID 17974005